Cardiolipin Biosynthesis CL(a-13:0/a-17:0/i-21:0/a-17:0) (SMP0044560, PW045464)

Organism: Homo sapiens
Category: Disease

Summary:
Cardiolipin (CL) is an important component of the inner mitochondrial membrane where it constitutes about 20% of the total lipid composition. It is essential for the optimal function of numerous enzymes that are involved in mitochondrial energy metabolism. (Wikipedia) Cardiolipin biosynthesis occurs mainly in the mitochondria, but there also exists an alternative synthesis route for CDP-diacylglycerol that takes place in the endoplasmic reticulum. This second route may supplement this pathway. All membrane-localized enzymes are coloured dark green in the image. First, dihydroxyacetone phosphate (or glycerone phosphate) from glycolysis is used by the cytosolic enzyme glycerol-3-phosphate dehydrogenase [NAD(+)] to synthesize sn-glycerol 3-phosphate. Second, the mitochondrial outer membrane enzyme glycerol-3-phosphate acyltransferase esterifies an acyl-group to the sn-1 position of sn-glycerol 3-phosphate to form 1-acyl-sn-glycerol 3-phosphate (lysophosphatidic acid or LPA). Third, the enzyme 1-acyl-sn-glycerol-3-phosphate acyltransferase converts LPA into phosphatidic acid (PA or 1,2-diacyl-sn-glycerol 3-phosphate) by esterifying an acyl-group to the sn-2 position of the glycerol backbone. PA is then transferred to the inner mitochondrial membrane to continue cardiolipin synthesis. Fourth, magnesium-dependent phosphatidate cytidylyltransferase catalyzes the conversion of PA into CDP-diacylglycerol. Fifth, CDP-diacylglycerol--glycerol-3-phosphate 3-phosphatidyltransferase synthesizes phosphatidylglycerophosphate (PGP). Sixth, phosphatidylglycerophosphatase and protein-tyrosine phosphatase dephosphorylates PGP to form phosphatidylglycerol (PG). Last, cardiolipin synthase catalyzes the synthesis of cardiolipin by transferring a phosphatidyl group from a second CDP-diacylglycerol to PG. It requires a divalent metal cation cofactor. Newly synthesized cardiolipins undergo remodeling, a process carried out by the enzyme tafazzin. A mutated tafazzin gene disrupts this post-synthetic remodeling and causes Barth syndrome (BTHS), an X-linked human disease (PMID: 16973164). BTHS patients seem to lack acyl specificity and consequently, many potential cardiolipin species can exist (PMID: 16226238).

Reactions and transport:
1. NADH + Dihydroxyacetone phosphate + Hydrogen Ion => NAD + Glycerol 3-phosphate; enzyme: Glycerol-3-phosphate dehydrogenase [NAD(+)], cytoplasmic (GPD1)
2. Anteisotridecanoyl-CoA + Glycerol 3-phosphate => Coenzyme A + LPA(a-13:0/0:0); enzyme: Glycerol-3-phosphate acyltransferase 1, mitochondrial (GPAM)
3. Anteisoheptadecanoyl-CoA + LPA(a-13:0/0:0) => Coenzyme A + PA(a-13:0/a-17:0); enzyme: 1-acyl-sn-glycerol-3-phosphate acyltransferase epsilon (AGPAT5)
4. Cytidine triphosphate + PA(a-13:0/a-17:0) => CDP-DG(a-13:0/a-17:0) + Pyrophosphate; enzyme: Phosphatidate cytidylyltransferase 2 (CDS2); EC 2.7.7.41
5. CDP-DG(a-13:0/a-17:0) + Glycerol 3-phosphate => Cytidine monophosphate + PGP(a-13:0/a-17:0); enzyme: CDP-diacylglycerol--glycerol-3-phosphate 3-phosphatidyltransferase, mitochondrial (PGS1); EC 2.7.8.5
6. Water + PGP(a-13:0/a-17:0) => PG(a-13:0/a-17:0) + Phosphate; enzyme: Phosphatidylglycerophosphatase and protein-tyrosine phosphatase 1 (PTPMT1)
7. CDP-DG(i-21:0/a-17:0) + PG(a-13:0/a-17:0) => Cytidine monophosphate + CL(a-13:0/a-17:0/i-21:0/a-17:0); enzyme: Cardiolipin synthase (CRLS1)

Linked pathways:
Glycolysis via Dihydroxyacetone phosphate

Proteins:
Phosphatidate cytidylyltransferase 2 (CDS2, O95674); Cardiolipin synthase (CRLS1, Q9UJA2); CDP-diacylglycerol--glycerol-3-phosphate 3-phosphatidyltransferase, mitochondrial (PGS1, Q32NB8); Glycerol-3-phosphate acyltransferase 1, mitochondrial (GPAM, Q9HCL2); Glycerol-3-phosphate dehydrogenase [NAD(+)], cytoplasmic (GPD1, P21695); Phosphatidylglycerophosphatase and protein-tyrosine phosphatase 1 (PTPMT1, Q8WUK0); 1-acyl-sn-glycerol-3-phosphate acyltransferase epsilon (AGPAT5, Q9NUQ2)

Metabolites:
Anteisoheptadecanoyl-CoA; Anteisotridecanoyl-CoA; CDP-DG(a-13:0/a-17:0); CDP-DG(i-21:0/a-17:0); CL(a-13:0/a-17:0/i-21:0/a-17:0); Coenzyme A; Cytidine monophosphate; Cytidine triphosphate; Dihydroxyacetone phosphate; Glycerol 3-phosphate; Hydrogen Ion; LPA(a-13:0/0:0); NAD; NADH; PA(a-13:0/a-17:0); PG(a-13:0/a-17:0); PGP(a-13:0/a-17:0); Phosphate; Pyrophosphate; Water

References:
PMID 16678169, PMID 21173190, PMID 22409430, PMID 18238778, PMID 16460752, PMID 24549054, PMID 7772607, PMID 14702039, PMID 17974005